bin.7.orig (franciscozorrilla/metaGEM): Murein Biosynthesis
Organism: an organism or community that the file does not name
3 reactions and 4 genes.
The model file names no subsystems; reactions are grouped by the subsystem or pathway that their identifiers have in BiGG, VMH, KEGG or MetaCyc, so a group may be only a fragment of its pathway.

1. Murein polymerizing transglycosylase (MPTG)
   2 Undecaprenyl-diphospho-N-acetylmuramoyl-(N-acetylglucosamine)-L-ala-D-glu-meso-2,6-diaminopimeloyl-D-ala-D-ala [cytosol] → 2 H+ [cytosol] + 2 Undecaprenyl diphosphate [cytosol] + Two linked disacharide pentapeptide murein units (uncrosslinked, middle of chain) [periplasm]
   Genes: NODE_1353_length_3034_cov_2_881168 or NODE_1911_length_2395_cov_3_249145 or NODE_4028_length_1563_cov_2_380637 or (NODE_1911_length_2395_cov_3_249145 and NODE_4028_length_1563_cov_2_380637)

2. Murein crosslinking transpeptidase 1B:(A2pm->A2pm) (periplasm) (MCTP1Bpp)
   Two linked disacharide pentapeptide murein units (uncrosslinked, middle of chain) → D-Alanyl-D-alanine + Two disacharide linked murein units, pentapeptide corsslinked tripeptide (A2pm->A2pm) (middle of chain)  (periplasm)
   Genes: NODE_2361_length_2113_cov_2_983965 or NODE_4028_length_1563_cov_2_380637

3. Murein L,D-carboxypeptidase (murein5px3p) (periplasm) (MLDCP3App), EC 3.4.17.13
   H2O + Two disacharide linked murein units, pentapeptide corsslinked tripeptide (A2pm->A2pm) (middle of chain) → D-Alanyl-D-alanine + Two disacharide linked murein units, tripeptide crosslinked tripeptide (A2pm->A2pm) (middle of chain)  (periplasm)